Cardiolipin Biosynthesis CL(18:2(9Z,12Z)/20:2(11Z,14Z)/22:5(4Z,7Z,10Z,13Z,16Z)/18:1(9Z)) (SMP0658039)

Organism: Rattus norvegicus
Category: Metabolite Pathway / Metabolic

Summary:
Cardiolipin (CL) is an important component of the inner mitochondrial membrane where it constitutes about 20% of the total lipid composition. It is essential for the optimal function of numerous enzymes that are involved in mitochondrial energy metabolism (Wikipedia). Cardiolipin biosynthesis occurs mainly in the mitochondria, but there also exists an alternative synthesis route for CDP-diacylglycerol that takes place in the endoplasmic reticulum. This second route may supplement this pathway. All membrane-localized enzymes are coloured dark green in the image. First, dihydroxyacetone phosphate (or glycerone phosphate) from glycolysis is used by the cytosolic enzyme glycerol-3-phosphate dehydrogenase [NAD(+)] to synthesize sn-glycerol 3-phosphate. Second, the mitochondrial outer membrane enzyme glycerol-3-phosphate acyltransferase esterifies an acyl-group to the sn-1 position of sn-glycerol 3-phosphate to form 1-acyl-sn-glycerol 3-phosphate (lysophosphatidic acid or LPA). Third, the enzyme 1-acyl-sn-glycerol-3-phosphate acyltransferase converts LPA into phosphatidic acid (PA or 1,2-diacyl-sn-glycerol 3-phosphate) by esterifying an acyl-group to the sn-2 position of the glycerol backbone. PA is then transferred to the inner mitochondrial membrane to continue cardiolipin synthesis. Fourth, magnesium-dependent phosphatidate cytidylyltransferase catalyzes the conversion of PA into CDP-diacylglycerol. Fifth, CDP-diacylglycerol--glycerol-3-phosphate 3-phosphatidyltransferase synthesizes phosphatidylglycerophosphate (PGP). Sixth, phosphatidylglycerophosphatase and protein-tyrosine phosphatase dephosphorylates PGP to form phosphatidylglycerol (PG). Last, cardiolipin synthase catalyzes the synthesis of cardiolipin by transferring a phosphatidyl group from a second CDP-diacylglycerol to PG. It requires a divalent metal cation cofactor.

References:
PMID 15057822, PMID 22673903, PMID 15489334, PMID 15632090